Vitamin B6 metabolism in Escherichia coli P0304777 9
Subsystem of AGORA2 Escherichia coli P0304777 9, a genome-scale metabolic model of Escherichia coli P0304777 9, version 2.01. It holds 14 reactions and 14 genes.

1. Erythrose 4-phosphate dehydrogenase (E4PD), EC 1.2.1.72
   D-Erythrose 4-phosphate + H2O + NAD+ <-> 4-Phospho-D-erythronate + 2 H+ + NADH  (cytosol)
   Genes: 1116170.3.1543.peg

2. Erythronate 4-phosphate (4per) dehydrogenase (PERD), EC 1.1.1.290
   4-Phospho-D-erythronate + NAD+ <-> H+ + NADH + 2-Oxo-3-hydroxy-4-phosphobutanoate  (cytosol)
   Genes: 1116170.3.1122_4.peg or 1116170.3.2441_3.peg

3. O-Phospho-4-hydroxy-L-threonine:2-oxoglutarate aminotransferase (OHPBAT), EC 2.6.1.52
   L-glutamate + 2-Oxo-3-hydroxy-4-phosphobutanoate <-> 2-Oxoglutarate + O-Phospho-4-hydroxy-L-threonine  (cytosol)
   Genes: 1116170.3.987.peg

4. 4-Hydroxy-L-threonine synthase (4HTHRS), EC 4.2.3.1
   H2O + O-Phospho-4-hydroxy-L-threonine -> 4-Hydroxy-L-threonine + phosphate  (cytosol)
   Genes: ECP03047779_RS24085

5. NAD-dependent threonine 4-phosphate dehydrogenase (PHTHRDH), EC 1.1.1.262
   NAD+ + O-Phospho-4-hydroxy-L-threonine <-> 2-Amino-3-oxo-4-phosphonooxybutyrate + H+ + NADH  (cytosol)
   Genes: 1116170.3.48_6.peg

6. 4-hydroxythreonine-4-phosphate dehydrogenase (AMOPBHL), EC 1.1.1.262
   2-Amino-3-oxo-4-phosphonooxybutyrate + H+ -> 3-Amino-2-oxopropyl phosphate + CO2  (cytosol)

7. pyridoxine 5-phosphate synthase (PDX5PSYN), EC 2.6.99.2
   3-Amino-2-oxopropyl phosphate + 1-deoxy-D-xylulose 5-phosphate -> 2 H2O + H+ + Pyridoxine 5-phosphate + phosphate  (cytosol)
   Genes: 1116170.3.2672.peg

8. Pyridoxine 5-Phosphate Oxidase (PDX5PO), EC 1.4.3.5
   O2 + Pyridoxine 5-phosphate -> Hydrogen peroxide + Pyridoxal 5-phosphate  (cytosol)
   Genes: 1116170.3.1758.peg

9. Pyridoxal 5-Phosphate Phosphatase (PYDXPP), EC 3.1.3.74
   H2O + Pyridoxal 5-phosphate -> phosphate + Pyridoxal  (cytosol)
   Genes: 1116170.3.788_16.peg

10. Pyridoxal Kinase (PYDXK), EC 2.7.1.35
   ATP + Pyridoxal -> ADP + H+ + Pyridoxal 5-phosphate  (cytosol)
   Genes: 1116170.3.1756_11.peg or 1116170.3.2525_11.peg

11. pyridoxine 5-phosphate oxidase (anaerboic (PDX5PO2), EC 1.4.3.5
   NAD+ + Pyridoxine 5-phosphate -> H+ + NADH + Pyridoxal 5-phosphate  (cytosol)

12. Pyridoxamine Kinase (PYDAMK), EC 2.7.1.35
   ATP + Pyridoxamine -> ADP + H+ + Pyridoxamine 5-phosphate  (cytosol)
   Genes: ECP03047779_RS08965 or ECP03047779_RS12865

13. Pyridoxamine 5-Phosphate Oxidase (PYAM5POr), EC 1.4.3.5
   H2O + O2 + Pyridoxamine 5-phosphate -> Hydrogen peroxide + Ammonium + Pyridoxal 5-phosphate  (cytosol)
   Genes: ECP03047779_RS08975

14. Pyridoxine Kinase (PYDXNK), EC 2.7.1.35
   ATP + Pyridoxine -> ADP + H+ + Pyridoxine 5-phosphate  (cytosol)
   Genes: ECP03047779_RS08965 or ECP03047779_RS12865